1981510.4 (emmamglass/ProbioticsAndWomensHealth): Carbon fixation in photosynthetic organisms
Organism: Monoglobus pectinilyticus
3 reactions and 4 genes.
The model file names no subsystems; reactions are grouped by the subsystem or pathway that their identifiers have in BiGG, VMH, KEGG or MetaCyc, so a group may be only a fragment of its pathway.
Identifiers like cthd:CDO33_18160 are KEGG genes, often of other species, which seem to stand in for this genome's matching genes.

- D-fructose-6-phosphate + Glyceraldehyde3-phosphate <-> D-Erythrose4-phosphate + D-Xylulose5-phosphate in the cytosol. Transketolase, Putative (EC 2.2.1.1), encoded by cthd:CDO33_18160 or cow:Calow_1742.
- Glycerone-phosphate + D-Erythrose4-phosphate <-> Sedoheptulose 1,7-bisphosphate in the cytosol. Sedoheptulose 1,7-Bisphosphate D-Glyceraldehyde-3-Phosphate-Lyase (EC 4.1.2.-, 4.1.2.13), encoded by crs:FQB35_03450.
- 6-O-phosphonato-beta-D-fructofuranose + Phosphate -> Acetylphosphate + H2O + D-Erythrose4-phosphate in the cytosol. D-fructose-6-phosphate D-erythrose-4-phosphate-lyase (adding phosphate, acetyl-phosphate-forming) (EC 4.1.2.22), encoded by rix:RO1_37910.

Genes: cthd:CDO33_18160, cow:Calow_1742, rix:RO1_37910, crs:FQB35_03450